A KEGG organism pathway
Organism: Yersinia pestis KIM10+ (biovar Mediaevalis) (Prokaryotes > Bacteria > Enterobacteria > Yersinia)
Genes are placed on KEGG's reference pathway by orthology. The organism may not use every step.

## Reaction sequence 1
Step 1: Acetyl-[acyl-carrier protein] + Malonyl-[acyl-carrier protein] => Acetoacetyl-[acp]. Acetyl-[acyl-carrier protein] + Malonyl-[acyl-carrier protein] <=> Acetoacetyl-[acp] + CO2 + Acyl-carrier protein (R04355, EC 2.3.1.179, 2.3.1.41). Catalysed by 3-oxoacyl-[acyl-carrier-protein] synthase I: fabB (y1591), fabF (y2714); 3-oxoacyl-[acyl-carrier-protein] synthase II: fabF (y1760), fabF (y2744).
Step 2: Acetoacetyl-[acp] => (3R)-3-Hydroxybutanoyl-[acyl-carrier protein]. (3R)-3-Hydroxybutanoyl-[acyl-carrier protein] + NADP+ <=> Acetoacetyl-[acp] + NADPH + H+ (R04533, EC 1.1.1.100). Catalysed by 3-oxoacyl-[acyl-carrier protein] reductase: fabG (y1758), fabG (y2713).
Step 3: (3R)-3-Hydroxybutanoyl-[acyl-carrier protein] => But-2-enoyl-[acyl-carrier protein]. (3R)-3-Hydroxybutanoyl-[acyl-carrier protein] <=> But-2-enoyl-[acyl-carrier protein] + H2O (R04428, EC 4.2.1.59). Catalysed by 3-hydroxyacyl-[acyl-carrier protein] dehydratase / trans-2-decenoyl-[acyl-carrier protein] isomerase: fabA (y2740); 3-hydroxyacyl-[acyl-carrier-protein] dehydratase: fabZ (y2715), fabZ (y3124).
Step 4: But-2-enoyl-[acyl-carrier protein] => Butyryl-[acp]. Butyryl-[acp] + NAD+ <=> But-2-enoyl-[acyl-carrier protein] + NADH + H+ (R04429, EC 1.3.1.9). Catalysed by enoyl-[acyl-carrier protein] reductase / trans-2-enoyl-CoA reductase (NAD+): y4119.
Step 5: Butyryl-[acp] + Malonyl-[acyl-carrier protein] => 3-Oxohexanoyl-[acp]. Butyryl-[acp] + Malonyl-[acyl-carrier protein] <=> 3-Oxohexanoyl-[acp] + CO2 + Acyl-carrier protein (R04952, EC 2.3.1.179, 2.3.1.41). Catalysed by 3-oxoacyl-[acyl-carrier-protein] synthase I: fabB, fabF; 3-oxoacyl-[acyl-carrier-protein] synthase II: fabF.
Step 6: 3-Oxohexanoyl-[acp] => (3R)-3-Hydroxyhexanoyl-[acyl-carrier protein]. (3R)-3-Hydroxyhexanoyl-[acyl-carrier protein] + NADP+ <=> 3-Oxohexanoyl-[acp] + NADPH + H+ (R04953, EC 1.1.1.100). Catalysed by 3-oxoacyl-[acyl-carrier protein] reductase: fabG.
Step 7: (3R)-3-Hydroxyhexanoyl-[acyl-carrier protein] => trans-Hex-2-enoyl-[acp]. (3R)-3-Hydroxyhexanoyl-[acyl-carrier protein] <=> trans-Hex-2-enoyl-[acp] + H2O (R04954, EC 4.2.1.59). Catalysed by 3-hydroxyacyl-[acyl-carrier protein] dehydratase / trans-2-decenoyl-[acyl-carrier protein] isomerase: fabA; 3-hydroxyacyl-[acyl-carrier-protein] dehydratase: fabZ.
Step 8: trans-Hex-2-enoyl-[acp] => Hexanoyl-[acp]. Hexanoyl-[acp] + NAD+ <=> trans-Hex-2-enoyl-[acp] + NADH + H+ (R04955, EC 1.3.1.9). Catalysed by enoyl-[acyl-carrier protein] reductase / trans-2-enoyl-CoA reductase (NAD+): y4119.
Step 9: Hexanoyl-[acp] + Malonyl-[acyl-carrier protein] => 3-Oxooctanoyl-[acp]. Hexanoyl-[acp] + Malonyl-[acyl-carrier protein] <=> 3-Oxooctanoyl-[acp] + CO2 + Acyl-carrier protein (R04957, EC 2.3.1.179, 2.3.1.41). Catalysed by 3-oxoacyl-[acyl-carrier-protein] synthase I: fabB, fabF; 3-oxoacyl-[acyl-carrier-protein] synthase II: fabF.
Step 10: 3-Oxooctanoyl-[acp] => (3R)-3-Hydroxyoctanoyl-[acyl-carrier protein]. (3R)-3-Hydroxyoctanoyl-[acyl-carrier protein] + NADP+ <=> 3-Oxooctanoyl-[acp] + NADPH + H+ (R04536, EC 1.1.1.100). Catalysed by 3-oxoacyl-[acyl-carrier protein] reductase: fabG.
Step 11: (3R)-3-Hydroxyoctanoyl-[acyl-carrier protein] => trans-Oct-2-enoyl-[acp]. (3R)-3-Hydroxyoctanoyl-[acyl-carrier protein] <=> trans-Oct-2-enoyl-[acp] + H2O (R04537, EC 4.2.1.59). Catalysed by 3-hydroxyacyl-[acyl-carrier protein] dehydratase / trans-2-decenoyl-[acyl-carrier protein] isomerase: fabA; 3-hydroxyacyl-[acyl-carrier-protein] dehydratase: fabZ.
Step 12: trans-Oct-2-enoyl-[acp] => Octanoyl-[acp]. Octanoyl-[acp] + NAD+ <=> trans-Oct-2-enoyl-[acp] + NADH + H+ (R04958, EC 1.3.1.9). Catalysed by enoyl-[acyl-carrier protein] reductase / trans-2-enoyl-CoA reductase (NAD+): y4119.
Step 13: Octanoyl-[acp] + Malonyl-[acyl-carrier protein] => 3-Oxodecanoyl-[acp]. Octanoyl-[acp] + Malonyl-[acyl-carrier protein] <=> 3-Oxodecanoyl-[acp] + CO2 + Acyl-carrier protein (R04960, EC 2.3.1.179, 2.3.1.41). Catalysed by 3-oxoacyl-[acyl-carrier-protein] synthase I: fabB, fabF; 3-oxoacyl-[acyl-carrier-protein] synthase II: fabF.
Step 14: 3-Oxodecanoyl-[acp] => (3R)-3-Hydroxydecanoyl-[acyl-carrier protein]. (3R)-3-Hydroxydecanoyl-[acyl-carrier protein] + NADP+ <=> 3-Oxodecanoyl-[acp] + NADPH (R04534, EC 1.1.1.100). Catalysed by 3-oxoacyl-[acyl-carrier protein] reductase: fabG.
Step 15: (3R)-3-Hydroxydecanoyl-[acyl-carrier protein] => trans-Dec-2-enoyl-[acp]. (3R)-3-Hydroxydecanoyl-[acyl-carrier protein] <=> trans-Dec-2-enoyl-[acp] + H2O (R04535, EC 4.2.1.59). Catalysed by 3-hydroxyacyl-[acyl-carrier protein] dehydratase / trans-2-decenoyl-[acyl-carrier protein] isomerase: fabA; 3-hydroxyacyl-[acyl-carrier-protein] dehydratase: fabZ.
Step 16: trans-Dec-2-enoyl-[acp] => Decanoyl-[acp]. Decanoyl-[acp] + NAD+ <=> trans-Dec-2-enoyl-[acp] + NADH + H+ (R04961, EC 1.3.1.9). Catalysed by enoyl-[acyl-carrier protein] reductase / trans-2-enoyl-CoA reductase (NAD+): y4119.
Step 17: Decanoyl-[acp] + Malonyl-[acyl-carrier protein] => 3-Oxododecanoyl-[acp]. Decanoyl-[acp] + Malonyl-[acyl-carrier protein] <=> 3-Oxododecanoyl-[acp] + CO2 + Acyl-carrier protein (R04963, EC 2.3.1.179, 2.3.1.41). Catalysed by 3-oxoacyl-[acyl-carrier-protein] synthase I: fabB, fabF; 3-oxoacyl-[acyl-carrier-protein] synthase II: fabF.
Step 18: 3-Oxododecanoyl-[acp] => (3R)-3-Hydroxydodecanoyl-[acyl-carrier protein]. (3R)-3-Hydroxydodecanoyl-[acyl-carrier protein] + NADP+ <=> 3-Oxododecanoyl-[acp] + NADPH + H+ (R04964, EC 1.1.1.100). Catalysed by 3-oxoacyl-[acyl-carrier protein] reductase: fabG.
Step 19: (3R)-3-Hydroxydodecanoyl-[acyl-carrier protein] => trans-Dodec-2-enoyl-[acp]. (3R)-3-Hydroxydodecanoyl-[acyl-carrier protein] <=> trans-Dodec-2-enoyl-[acp] + H2O (R04965, EC 4.2.1.59). Catalysed by 3-hydroxyacyl-[acyl-carrier protein] dehydratase / trans-2-decenoyl-[acyl-carrier protein] isomerase: fabA; 3-hydroxyacyl-[acyl-carrier-protein] dehydratase: fabZ.
Step 20: trans-Dodec-2-enoyl-[acp] => Dodecanoyl-[acyl-carrier protein]. Dodecanoyl-[acyl-carrier protein] + NAD+ <=> trans-Dodec-2-enoyl-[acp] + NADH + H+ (R04724, EC 1.3.1.9). Catalysed by enoyl-[acyl-carrier protein] reductase / trans-2-enoyl-CoA reductase (NAD+): y4119.
Step 21: Dodecanoyl-[acyl-carrier protein] + Malonyl-[acyl-carrier protein] => 3-Oxotetradecanoyl-[acp]. Dodecanoyl-[acyl-carrier protein] + Malonyl-[acyl-carrier protein] <=> 3-Oxotetradecanoyl-[acp] + CO2 + Acyl-carrier protein (R04726, EC 2.3.1.179, 2.3.1.41). Catalysed by 3-oxoacyl-[acyl-carrier-protein] synthase I: fabB, fabF; 3-oxoacyl-[acyl-carrier-protein] synthase II: fabF.
Step 22: 3-Oxotetradecanoyl-[acp] => (3R)-3-Hydroxytetradecanoyl-[acyl-carrier protein]. (3R)-3-Hydroxytetradecanoyl-[acyl-carrier protein] + NADP+ <=> 3-Oxotetradecanoyl-[acp] + NADPH + H+ (R04566, EC 1.1.1.100). Catalysed by 3-oxoacyl-[acyl-carrier protein] reductase: fabG.
Step 23: (3R)-3-Hydroxytetradecanoyl-[acyl-carrier protein] => trans-Tetradec-2-enoyl-[acp]. (3R)-3-Hydroxytetradecanoyl-[acyl-carrier protein] <=> trans-Tetradec-2-enoyl-[acp] + H2O (R04568, EC 4.2.1.59). Catalysed by 3-hydroxyacyl-[acyl-carrier protein] dehydratase / trans-2-decenoyl-[acyl-carrier protein] isomerase: fabA; 3-hydroxyacyl-[acyl-carrier-protein] dehydratase: fabZ.
Step 24: trans-Tetradec-2-enoyl-[acp] => Tetradecanoyl-[acp]. Tetradecanoyl-[acp] + NAD+ <=> trans-Tetradec-2-enoyl-[acp] + NADH + H+ (R04966, EC 1.3.1.9). Catalysed by enoyl-[acyl-carrier protein] reductase / trans-2-enoyl-CoA reductase (NAD+): y4119.
Step 25: Tetradecanoyl-[acp] + Malonyl-[acyl-carrier protein] => 3-Oxohexadecanoyl-[acp]. Tetradecanoyl-[acp] + Malonyl-[acyl-carrier protein] <=> 3-Oxohexadecanoyl-[acp] + CO2 + Acyl-carrier protein (R04968, EC 2.3.1.179, 2.3.1.41). Catalysed by 3-oxoacyl-[acyl-carrier-protein] synthase I: fabB, fabF; 3-oxoacyl-[acyl-carrier-protein] synthase II: fabF.
Step 26: 3-Oxohexadecanoyl-[acp] => (3R)-3-Hydroxypalmitoyl-[acyl-carrier protein]. (3R)-3-Hydroxypalmitoyl-[acyl-carrier protein] + NADP+ <=> 3-Oxohexadecanoyl-[acp] + NADPH + H+ (R04543, EC 1.1.1.100). Catalysed by 3-oxoacyl-[acyl-carrier protein] reductase: fabG.
Step 27: (3R)-3-Hydroxypalmitoyl-[acyl-carrier protein] => trans-Hexadec-2-enoyl-[acp]. (3R)-3-Hydroxypalmitoyl-[acyl-carrier protein] <=> trans-Hexadec-2-enoyl-[acp] + H2O (R04544, EC 4.2.1.59). Catalysed by 3-hydroxyacyl-[acyl-carrier protein] dehydratase / trans-2-decenoyl-[acyl-carrier protein] isomerase: fabA; 3-hydroxyacyl-[acyl-carrier-protein] dehydratase: fabZ.
Step 28: trans-Hexadec-2-enoyl-[acp] => Hexadecanoyl-[acp]. Hexadecanoyl-[acp] + NAD+ <=> trans-Hexadec-2-enoyl-[acp] + NADH + H+ (R04969, EC 1.3.1.9). Catalysed by enoyl-[acyl-carrier protein] reductase / trans-2-enoyl-CoA reductase (NAD+): y4119.

## Reaction sequence 2 (genes listed for only part of it)
Step 1: Palmitoyl-CoA => trans-Hexadec-2-enoyl-CoA. Palmitoyl-CoA + FAD <=> trans-Hexadec-2-enoyl-CoA + FADH2 (R01279, EC 1.3.99.-). Catalysed by acyl-CoA dehydrogenase: y0946.
Step 2: trans-Hexadec-2-enoyl-CoA <=> (S)-3-Hydroxyhexadecanoyl-CoA. (S)-3-Hydroxyhexadecanoyl-CoA <=> trans-Hexadec-2-enoyl-CoA + H2O (R04738, EC 4.2.1.17). Catalysed by 3-hydroxyacyl-CoA dehydrogenase / enoyl-CoA hydratase / 3-hydroxybutyryl-CoA epimerase: y1580; 3-hydroxyacyl-CoA dehydrogenase / enoyl-CoA hydratase / 3-hydroxybutyryl-CoA epimerase / enoyl-CoA isomerase: fadB (y0464).
Step 3: (S)-3-Hydroxyhexadecanoyl-CoA <=> 3-Oxopalmitoyl-CoA. (S)-3-Hydroxyhexadecanoyl-CoA + NAD+ <=> 3-Oxopalmitoyl-CoA + NADH + H+ (R04737, EC 1.1.1.35). Catalysed by 3-hydroxyacyl-CoA dehydrogenase / enoyl-CoA hydratase / 3-hydroxybutyryl-CoA epimerase: y1580; 3-hydroxyacyl-CoA dehydrogenase / enoyl-CoA hydratase / 3-hydroxybutyryl-CoA epimerase / enoyl-CoA isomerase: fadB.
Step 4: 3-Oxopalmitoyl-CoA <=> Tetradecanoyl-CoA + Acetyl-CoA. Tetradecanoyl-CoA + Acetyl-CoA <=> CoA + 3-Oxopalmitoyl-CoA (R03991, EC 2.3.1.16). Catalysed by acetyl-CoA acyltransferase: fadA (y0463), y1579.
Step 5: Tetradecanoyl-CoA => trans-Tetradec-2-enoyl-CoA. Tetradecanoyl-CoA + FAD <=> trans-Tetradec-2-enoyl-CoA + FADH2 (R03990, EC 1.3.99.-). Catalysed by acyl-CoA dehydrogenase: y0946.
Step 6: trans-Tetradec-2-enoyl-CoA <=> (S)-3-Hydroxytetradecanoyl-CoA. (S)-3-Hydroxytetradecanoyl-CoA <=> trans-Tetradec-2-enoyl-CoA + H2O (R04740, EC 4.2.1.17). Catalysed by 3-hydroxyacyl-CoA dehydrogenase / enoyl-CoA hydratase / 3-hydroxybutyryl-CoA epimerase: y1580; 3-hydroxyacyl-CoA dehydrogenase / enoyl-CoA hydratase / 3-hydroxybutyryl-CoA epimerase / enoyl-CoA isomerase: fadB.
Step 7: (S)-3-Hydroxytetradecanoyl-CoA <=> 3-Oxotetradecanoyl-CoA. (S)-3-Hydroxytetradecanoyl-CoA + NAD+ <=> 3-Oxotetradecanoyl-CoA + NADH (R04739, EC 1.1.1.35). Catalysed by 3-hydroxyacyl-CoA dehydrogenase / enoyl-CoA hydratase / 3-hydroxybutyryl-CoA epimerase: y1580; 3-hydroxyacyl-CoA dehydrogenase / enoyl-CoA hydratase / 3-hydroxybutyryl-CoA epimerase / enoyl-CoA isomerase: fadB.
Step 8: 3-Oxotetradecanoyl-CoA <=> Lauroyl-CoA + Acetyl-CoA. Lauroyl-CoA + Acetyl-CoA <=> CoA + 3-Oxotetradecanoyl-CoA (R03858, EC 2.3.1.16). Catalysed by acetyl-CoA acyltransferase: fadA, y1579.
Step 9: Lauroyl-CoA => 2-trans-Dodecenoyl-CoA. Lauroyl-CoA + FAD <=> 2-trans-Dodecenoyl-CoA + FADH2 (R03857, EC 1.3.99.-). Catalysed by acyl-CoA dehydrogenase: y0946.
Step 10: 2-trans-Dodecenoyl-CoA <=> (S)-3-Hydroxydodecanoyl-CoA. (S)-3-Hydroxydodecanoyl-CoA <=> 2-trans-Dodecenoyl-CoA + H2O (R04170, EC 4.2.1.17). Catalysed by 3-hydroxyacyl-CoA dehydrogenase / enoyl-CoA hydratase / 3-hydroxybutyryl-CoA epimerase: y1580; 3-hydroxyacyl-CoA dehydrogenase / enoyl-CoA hydratase / 3-hydroxybutyryl-CoA epimerase / enoyl-CoA isomerase: fadB.
Step 11: (S)-3-Hydroxydodecanoyl-CoA <=> 3-Oxododecanoyl-CoA. (S)-3-Hydroxydodecanoyl-CoA + NAD+ <=> 3-Oxododecanoyl-CoA + NADH + H+ (R04741, EC 1.1.1.35). Catalysed by 3-hydroxyacyl-CoA dehydrogenase / enoyl-CoA hydratase / 3-hydroxybutyryl-CoA epimerase: y1580; 3-hydroxyacyl-CoA dehydrogenase / enoyl-CoA hydratase / 3-hydroxybutyryl-CoA epimerase / enoyl-CoA isomerase: fadB.
Step 12: 3-Oxododecanoyl-CoA <=> Decanoyl-CoA + Acetyl-CoA. Decanoyl-CoA + Acetyl-CoA <=> CoA + 3-Oxododecanoyl-CoA (R04742, EC 2.3.1.16). Catalysed by acetyl-CoA acyltransferase: fadA, y1579.
Step 13: Decanoyl-CoA => trans-Dec-2-enoyl-CoA. Decanoyl-CoA + FAD <=> trans-Dec-2-enoyl-CoA + FADH2 (R04754, EC 1.3.99.-). Catalysed by acyl-CoA dehydrogenase: y0946.
Step 14: trans-Dec-2-enoyl-CoA <=> (S)-Hydroxydecanoyl-CoA. (S)-Hydroxydecanoyl-CoA <=> trans-Dec-2-enoyl-CoA + H2O (R04744, EC 4.2.1.17). Catalysed by 3-hydroxyacyl-CoA dehydrogenase / enoyl-CoA hydratase / 3-hydroxybutyryl-CoA epimerase: y1580; 3-hydroxyacyl-CoA dehydrogenase / enoyl-CoA hydratase / 3-hydroxybutyryl-CoA epimerase / enoyl-CoA isomerase: fadB.
Step 15: (S)-Hydroxydecanoyl-CoA <=> 3-Oxodecanoyl-CoA. Reaction R04743. No gene is listed for this step.
Step 16: 3-Oxodecanoyl-CoA <=> Octanoyl-CoA + Acetyl-CoA. Octanoyl-CoA + Acetyl-CoA <=> CoA + 3-Oxodecanoyl-CoA (R03778, EC 2.3.1.16). Catalysed by acetyl-CoA acyltransferase: fadA, y1579.
Step 17: Octanoyl-CoA => trans-Oct-2-enoyl-CoA. Octanoyl-CoA + FAD <=> trans-Oct-2-enoyl-CoA + FADH2 (R03777, EC 1.3.99.-). Catalysed by acyl-CoA dehydrogenase: y0946.
Step 18: trans-Oct-2-enoyl-CoA <=> (S)-3-Hydroxyoctanoyl-CoA. (S)-3-Hydroxyoctanoyl-CoA <=> trans-Oct-2-enoyl-CoA + H2O (R04746, EC 4.2.1.17). Catalysed by 3-hydroxyacyl-CoA dehydrogenase / enoyl-CoA hydratase / 3-hydroxybutyryl-CoA epimerase: y1580; 3-hydroxyacyl-CoA dehydrogenase / enoyl-CoA hydratase / 3-hydroxybutyryl-CoA epimerase / enoyl-CoA isomerase: fadB.
Step 19: (S)-3-Hydroxyoctanoyl-CoA <=> 3-Oxooctanoyl-CoA. (S)-3-Hydroxyoctanoyl-CoA + NAD+ <=> 3-Oxooctanoyl-CoA + NADH + H+ (R04745, EC 1.1.1.35). Catalysed by 3-hydroxyacyl-CoA dehydrogenase / enoyl-CoA hydratase / 3-hydroxybutyryl-CoA epimerase: y1580; 3-hydroxyacyl-CoA dehydrogenase / enoyl-CoA hydratase / 3-hydroxybutyryl-CoA epimerase / enoyl-CoA isomerase: fadB.
Step 20: 3-Oxooctanoyl-CoA <=> Hexanoyl-CoA + Acetyl-CoA. Hexanoyl-CoA + Acetyl-CoA <=> CoA + 3-Oxooctanoyl-CoA (R04747, EC 2.3.1.16). Catalysed by acetyl-CoA acyltransferase: fadA, y1579.
Step 21: Hexanoyl-CoA => trans-Hex-2-enoyl-CoA. Hexanoyl-CoA + FAD <=> trans-Hex-2-enoyl-CoA + FADH2 (R04751, EC 1.3.99.-). Catalysed by acyl-CoA dehydrogenase: y0946.
Step 22: trans-Hex-2-enoyl-CoA <=> (S)-Hydroxyhexanoyl-CoA. (S)-Hydroxyhexanoyl-CoA <=> trans-Hex-2-enoyl-CoA + H2O (R04749, EC 4.2.1.17). Catalysed by 3-hydroxyacyl-CoA dehydrogenase / enoyl-CoA hydratase / 3-hydroxybutyryl-CoA epimerase: y1580; 3-hydroxyacyl-CoA dehydrogenase / enoyl-CoA hydratase / 3-hydroxybutyryl-CoA epimerase / enoyl-CoA isomerase: fadB.
Step 23: (S)-Hydroxyhexanoyl-CoA <=> 3-Oxohexanoyl-CoA. (S)-Hydroxyhexanoyl-CoA + NAD+ <=> 3-Oxohexanoyl-CoA + NADH + H+ (R04748, EC 1.1.1.35). Catalysed by 3-hydroxyacyl-CoA dehydrogenase / enoyl-CoA hydratase / 3-hydroxybutyryl-CoA epimerase: y1580; 3-hydroxyacyl-CoA dehydrogenase / enoyl-CoA hydratase / 3-hydroxybutyryl-CoA epimerase / enoyl-CoA isomerase: fadB.
Step 24: 3-Oxohexanoyl-CoA <=> Butanoyl-CoA + Acetyl-CoA. Acetyl-CoA + Butanoyl-CoA <=> CoA + 3-Oxohexanoyl-CoA (R01177, EC 2.3.1.16). Catalysed by acetyl-CoA acyltransferase: fadA, y1579.
Step 25: Butanoyl-CoA <=> Crotonoyl-CoA. Butanoyl-CoA + FAD <=> FADH2 + Crotonoyl-CoA (R01175, EC 1.3.99.-). Catalysed by acyl-CoA dehydrogenase: y0946.
Step 26: Crotonoyl-CoA <=> (S)-3-Hydroxybutanoyl-CoA. (S)-3-Hydroxybutanoyl-CoA <=> Crotonoyl-CoA + H2O (R03026, EC 4.2.1.17). Catalysed by 3-hydroxyacyl-CoA dehydrogenase / enoyl-CoA hydratase / 3-hydroxybutyryl-CoA epimerase: y1580; 3-hydroxyacyl-CoA dehydrogenase / enoyl-CoA hydratase / 3-hydroxybutyryl-CoA epimerase / enoyl-CoA isomerase: fadB.
Step 27: (S)-3-Hydroxybutanoyl-CoA <=> Acetoacetyl-CoA. (S)-3-Hydroxybutanoyl-CoA + NAD+ <=> Acetoacetyl-CoA + NADH + H+ (R01975, EC 1.1.1.35). Catalysed by 3-hydroxyacyl-CoA dehydrogenase / enoyl-CoA hydratase / 3-hydroxybutyryl-CoA epimerase: y1580; 3-hydroxyacyl-CoA dehydrogenase / enoyl-CoA hydratase / 3-hydroxybutyryl-CoA epimerase / enoyl-CoA isomerase: fadB.
Step 28: Acetoacetyl-CoA <=> Acetyl-CoA. 2 Acetyl-CoA <=> CoA + Acetoacetyl-CoA (R00238, EC 2.3.1.16). Catalysed by acetyl-CoA acyltransferase: fadA, y1579.

## Reaction sequence 3 (genes listed for only part of it)
Step 1: Acetyl-CoA => Malonyl-CoA. ATP + Acetyl-CoA + HCO3- <=> ADP + Orthophosphate + Malonyl-CoA (R00742, EC 6.4.1.2). Catalysed by acetyl-CoA carboxylase, biotin carboxylase subunit: accC (y0209); acetyl-CoA carboxylase carboxyl transferase subunit alpha: accA (y3119); acetyl-CoA carboxylase carboxyl transferase subunit beta: accD (y1601); acetyl-CoA carboxylase biotin carboxyl carrier protein: accB (y0208).
Step 2: Malonyl-CoA => Malonyl-[acyl-carrier protein]. Malonyl-CoA + Acyl-carrier protein <=> CoA + Malonyl-[acyl-carrier protein] (R01626, EC 2.3.1.39). Catalysed by [acyl-carrier-protein] S-malonyltransferase: fabD (y1757), y2707.
Step 3: From the substrate of step 1: Acetyl-CoA => Acetyl-[acyl-carrier protein]. Reaction R01624. No gene is listed for this step.
Step 4: Acetyl-[acyl-carrier protein] + Malonyl-[acyl-carrier protein] => Acetoacetyl-[acp]. Reaction R04355 (fabB, fabF), as in step 1 of reaction sequence 1.
* Alternative to steps 3-4: Acetyl-CoA + Malonyl-[acyl-carrier protein] => Acetoacetyl-[acp]. Acetyl-CoA + Malonyl-[acyl-carrier protein] <=> Acetoacetyl-[acp] + CoA + CO2 (R10707, EC 2.3.1.180). Catalysed by 3-oxoacyl-[acyl-carrier-protein] synthase III: fabH (y1756), y2334, y2335.

## Further reactions
* Hexadecanoic acid => Palmitoyl-CoA. ATP + Hexadecanoic acid + CoA <=> AMP + Palmitoyl-CoA + Diphosphate (R01280, EC 6.2.1.3). Catalysed by long-chain-fatty-acid---CoA ligase: fadD (y2236), y3641.
* Hexadecanoyl-[acp] => 3-Oxostearoyl-[acp]. Hexadecanoyl-[acp] + Malonyl-[acyl-carrier protein] <=> 3-Oxostearoyl-[acp] + Acyl-carrier protein + CO2 (R07762, EC 2.3.1.179, 2.3.1.41). Catalysed by 3-oxoacyl-[acyl-carrier-protein] synthase I: fabB, fabF; 3-oxoacyl-[acyl-carrier-protein] synthase II: fabF.
* 3-Oxostearoyl-[acp] => (3R)-3-Hydroxyoctadecanoyl-[acyl-carrier protein]. 3-Oxostearoyl-[acp] + NADPH + H+ <=> (3R)-3-Hydroxyoctadecanoyl-[acyl-carrier protein] + NADP+ (R07763, EC 1.1.1.100). Catalysed by 3-oxoacyl-[acyl-carrier protein] reductase: fabG.
* (3R)-3-Hydroxyoctadecanoyl-[acyl-carrier protein] => (2E)-Octadecenoyl-[acp]. (3R)-3-Hydroxyoctadecanoyl-[acyl-carrier protein] <=> (2E)-Octadecenoyl-[acp] + H2O (R07764, EC 2.3.1.-, 4.2.1.-). Catalysed by 3-hydroxyacyl-[acyl-carrier-protein] dehydratase: fabZ.

Name of this pathway: Fatty acid metabolism - Yersinia pestis KIM10+ (biovar Mediaevalis)
KEGG pathway ypk01212
Class: Pathway map

## Modules complete in this genome
* beta-Oxidation, acyl-CoA synthesis (M00086)
* Fatty acid biosynthesis, initiation (M00082)
* Fatty acid biosynthesis, elongation (M00083)
* beta-Oxidation (M00087)

## Related pathways
* Citrate cycle (TCA cycle)
